AGORA2 Roseburia nov ERR171282: Starch and sucrose metabolism
Organism: Roseburia nov ERR171282
20 reactions and 12 genes.

1. 1,4-beta-D-Glucan glucohydrolase (BGLA), EC 3.2.1.21
   cellobiose + H2O -> 2 D-glucose  (cytosol)
   Genes: ERR171282.contigs.RAST.CDS.2239
   MetaNetX MNXR6106

2. beta-glucosidase (methyl-alpha-D-glucoside) (MADGBG), EC 3.2.1.21
   H2O + alpha-Methyl-D-glucoside <-> D-glucose + methanol  (cytosol)
   Genes: ERR171282.contigs.RAST.CDS.2239
   MetaNetX MNXR94312

3. beta-glucosidase (MBDGBG), EC 3.2.1.21
   H2O + beta-Methylglucoside <-> D-glucose + methanol  (cytosol)
   Genes: ERR171282.contigs.RAST.CDS.2239
   MetaNetX MNXR94313

4. Maltodextrin glucosidase (dextrin) (DEXTRINASE), EC 3.2.1.20
   Dextrin + 5 H2O -> 6 D-glucose  (cytosol)
   Genes: ERR171282.contigs.RAST.CDS.57
   MetaNetX MNXR94314

5. beta-fructofuranosidase (FFSD), EC 3.2.1.26
   H2O + Sucrose 6-phosphate -> D-Fructose + D-Glucose 6-phosphate  (cytosol)
   Genes: ERR171282.contigs.RAST.CDS.2351 or ERR171282.contigs.RAST.CDS.1096
   MetaNetX MNXR82862

6. glycogen synthase (ADPGlc) (GLCS1), EC 2.4.1.21
   ADP alpha-D-glucoside(2-) -> ADP + Glycogen + H+  (cytosol)
   Genes: ERR171282.contigs.RAST.CDS.2896 or ERR171282.contigs.RAST.CDS.2665
   MetaNetX MNXR80378

7. glycogen phosphorylase (GLCP)
   Glycogen + phosphate -> D-Glucose 1-phosphate  (cytosol)
   Genes: ERR171282.contigs.RAST.CDS.1496 or ERR171282.contigs.RAST.CDS.1627
   MetaNetX MNXR93939

8. Glucose-1-phosphate cytidylyltransferase (EC 2.7.7.33) (G1PCT)
   CTP + D-Glucose 1-phosphate + H+ <-> CDPglucose + Diphosphate  (cytosol)
   Genes: ERR171282.contigs.RAST.CDS.2495
   MetaNetX MNXR71287

9. Isomaltose 6-alpha-D-glucanohydrolase (ISOMALT), EC 3.2.1.10
   H2O + Isomaltose, Brachiose -> 2 D-glucose  (cytosol)
   Genes: ERR171282.contigs.RAST.CDS.57
   MetaNetX MNXR93734

10. trehalose-phosphatase (TRE6PP), EC 3.1.3.12
   H2O + alpha,alpha-Trehalose 6-phosphate -> phosphate + Trehalose  (cytosol)
   Genes: ERR171282.contigs.RAST.CDS.1534
   MetaNetX MNXR5121

11. Amylomaltase (maltotriose) (AMALT1), EC 2.4.1.25
   Maltose + maltotriose -> D-glucose + Maltotetraose  (cytosol)
   Genes: ERR171282.contigs.RAST.CDS.2842
   MetaNetX MNXR94163

12. Amylomaltase (maltotetraose) (AMALT2), EC 2.4.1.25
   Maltose + Maltotetraose -> D-glucose + maltopentaose  (cytosol)
   Genes: ERR171282.contigs.RAST.CDS.2842
   MetaNetX MNXR94164

13. Amylomaltase (maltopentaose) (AMALT3), EC 2.4.1.25
   Maltose + maltopentaose -> D-glucose + Maltohexaose  (cytosol)
   Genes: ERR171282.contigs.RAST.CDS.2842
   MetaNetX MNXR94165

14. Amylomaltase (maltohexaose) (AMALT4), EC 2.4.1.25
   Maltose + Maltohexaose -> D-glucose + maltoheptaose  (cytosol)
   Genes: ERR171282.contigs.RAST.CDS.2842
   MetaNetX MNXR94166

15. Maltodextrin glucosidase (maltoheptaose) (MLTG5), EC 3.2.1.1
   H2O + maltoheptaose -> D-glucose + Maltohexaose  (cytosol)
   Genes: ERR171282.contigs.RAST.CDS.57
   MetaNetX MNXR94230

16. Maltodextrin glucosidase (maltohexaose) (MLTG4), EC 3.2.1.1
   H2O + Maltohexaose -> D-glucose + maltopentaose  (cytosol)
   Genes: ERR171282.contigs.RAST.CDS.57
   MetaNetX MNXR94229

17. Maltodextrin glucosidase (maltopentaose) (MLTG3), EC 3.2.1.1
   H2O + maltopentaose -> D-glucose + Maltotetraose  (cytosol)
   Genes: ERR171282.contigs.RAST.CDS.57
   MetaNetX MNXR93798

18. Maltodextrin glucosidase (maltotetraose) (MLTG2), EC 3.2.1.1
   H2O + Maltotetraose -> D-glucose + maltotriose  (cytosol)
   Genes: ERR171282.contigs.RAST.CDS.57
   MetaNetX MNXR94228

19. Maltodextrin Glucosidase (Maltotriose) (MLTG1), EC 3.2.1.20
   H2O + maltotriose -> D-glucose + Maltose  (cytosol)
   Genes: ERR171282.contigs.RAST.CDS.57
   MetaNetX MNXR101619

20. Alpha-Glucosidase (MALT), EC 3.2.1.20
   H2O + Maltose -> 2 D-glucose  (cytosol)
   Genes: ERR171282.contigs.RAST.CDS.57 or ERR171282.contigs.RAST.CDS.350
   KEGG R00028; MetaNetX MNXR101350